A KEGG organism pathway
Organism: Staphylococcus aureus subsp. aureus HO 5096 0412 (MRSA) (Prokaryotes > Bacteria > Bacilli > Staphylococcus)
The steps and any description are KEGG's general ones. This genome's genes are matched to them by orthology.

Reactions:
  L-Aspartate => 4-Phospho-L-aspartate. ATP + L-Aspartate <=> ADP + 4-Phospho-L-aspartate (R00480, EC 2.7.2.4). Catalysed by aspartate kinase: SAEMRSA15_11740, lysC (SAEMRSA15_12560).
  Pyruvate + L-Aspartate 4-semialdehyde => (2S,4S)-4-Hydroxy-2,3,4,5-tetrahydrodipicolinate. L-Aspartate 4-semialdehyde + Pyruvate <=> (2S,4S)-4-Hydroxy-2,3,4,5-tetrahydrodipicolinate + H2O (R10147, EC 4.3.3.7). Catalysed by 4-hydroxy-tetrahydrodipicolinate synthase: dapA (SAEMRSA15_12580).
  (2S,4S)-4-Hydroxy-2,3,4,5-tetrahydrodipicolinate => 2,3,4,5-Tetrahydrodipicolinate. 2,3,4,5-Tetrahydrodipicolinate + NAD+ + H2O <=> (2S,4S)-4-Hydroxy-2,3,4,5-tetrahydrodipicolinate + NADH + H+ (R04198, EC 1.17.1.8). Catalysed by 4-hydroxy-tetrahydrodipicolinate reductase: dapB (SAEMRSA15_12590).
  (2S,4S)-4-Hydroxy-2,3,4,5-tetrahydrodipicolinate => 2,3,4,5-Tetrahydrodipicolinate. 2,3,4,5-Tetrahydrodipicolinate + NADP+ + H2O <=> (2S,4S)-4-Hydroxy-2,3,4,5-tetrahydrodipicolinate + NADPH + H+ (R04199, EC 1.17.1.8). Catalysed by 4-hydroxy-tetrahydrodipicolinate reductase: dapB.

Other genes on the map:
  asd (SAEMRSA15_12570): aspartate semialdehyde dehydrogenase [K00133; EC 1.2.1.11]

Name of this pathway: Monobactam biosynthesis - Staphylococcus aureus subsp. aureus HO 5096 0412 (MRSA)
KEGG pathway sux00261
Class: Metabolism > Biosynthesis of other secondary metabolites

Monobactams are beta-lactam antibiotics containing a monocyclic beta-lactam nucleus, which is structurally different from penicillin and cephalosporin core structures with another fused ring. This diagram shows biosynthesis of nocardicin A, a naturally occurring monobactam, via the pentapeptide formed by condensation of L-4-hydroxyphenylglycine (L-pHPG), L-arginine and L-serine. Other naturally occurring monobactams are also shown but the biosynthetic pathway is not yet fully characterized. Sulfazecin and other 3-aminomonobactamic acid derivatives are derived from serine or threonine, and tabtoxinine-beta-lactam is a phytotoxin. Aztreonam, a synthetic monobactam originally isolated as SQ 26,180 from Chromobacterium violaceum, is the first clinically used monobactam.
